Arginine and proline metabolism in Hoylesella marshii DSM 16973 = JCM 13450
Subsystem of 862515.4 (emmamglass/ProbioticsAndWomensHealth), a genome-scale metabolic model of Hoylesella marshii DSM 16973 = JCM 13450. It holds 13 reactions and 11 genes.
The model file names no subsystems; reactions are grouped by the subsystem or pathway that their identifiers have in BiGG, VMH, KEGG or MetaCyc, so a group may be only a fragment of its pathway.
Gene identifiers with a prefix, such as tko:TK0272, appear to be sequence matches in KEGG and can belong to other species.

- L-Proline + NADP ⇌ 1-Pyrroline-5-carboxylate + NADPH + 2 H+ in the cytosol. 1-pyrroline-5-carboxylate reductase (EC 1.5.1.2), encoded by tko:TK0272.
- NAD + L-Proline ⇌ NADH + 2 H+ + 1-Pyrroline-5-carboxylate in the cytosol. 1-pyrroline-5-carboxylate reductase (EC 1.5.1.2), encoded by tko:TK0272.
- trans-4-Hydroxy-L-proline + NAD ⇌ 3-Hydroxy-L-1-pyrroline-5-carboxylate + NADH + 2 H+ in the cytosol. HPROa (EC 1.5.1.2), encoded by tko:TK0272.
- NADP + trans-4-Hydroxy-L-proline ⇌ NADPH + 2 H+ + 3-Hydroxy-L-1-pyrroline-5-carboxylate in the cytosol. L-hydroxyproline dehydrogenase (NADP) (EC 1.5.1.2), encoded by tko:TK0272.
- gamma-Glutamyl-GABA + H2O ⇌ L-Glutamate + GABA in the cytosol. 4-(Glutamylamino)butanoate amidohydrolase (EC 3.5.1.94), encoded by pstw:DSJ_15840.
- L-Arginine + H+ ⇌ CO2 + Agmatine in the cytosol. ARGDC (EC 4.1.1.19), encoded by peo:AS203_10970.
- Agmatine + H2O → N-Carbamoylputrescine + NH3 in the cytosol. AGMATINE-DEIMINASE-RXN (EC 3.5.3.12), encoded by bvs:BARVI_02165.
- N-Carbamoylputrescine + H2O + 2 H+ → CO2 + NH3 + Putrescine in the cytosol. N-Carbamoylputrescine amidohydrolase (EC 3.5.1.53), encoded by pro:HMPREF0669_00018.
- Putrescine + Acetyl-CoA → N-Acetylputrescine + CoA + H+ in the cytosol. Acetyl-Coa:Putrescine N-Acetyltransferase (EC 2.3.1.57), encoded by pdt:Prede_0637 or mfa:Mfla_0941.
- 4-Guanidinobutanamide + H2O → 4-Guanidinobutanoate + NH3 in the cytosol. 4-Guanidinobutanamide amidohydrolase (EC 3.5.1.4), encoded by vei:Veis_0353 or lagg:B0E33_10030.
- Creatinine + H2O + H+ ⇌ N-Methylhydantoin + NH3 in the cytosol. Creatinine iminohydrolase (EC 3.5.4.1, 3.5.4.21), encoded by loki:Lokiarch_40350.
- (2S)-2-amino-5-[(3-aminopropyl)amino]pentanoate + H+ → Spermidine + CO2 in the cytosol. carboxyspermidine carboxy-lyase (spermidine-forming) (EC 4.1.1.-, 4.1.1.96), encoded by poc:NCTC13071_01045.
- (2S)-2-amino-4-[(3-aminopropyl)amino]butanoate + H+ → Bis(3-aminopropyl)amine + CO2 in the cytosol. carboxynorspermidine carboxy-lyase (norspermidine-forming) (EC 4.1.1.-, 4.1.1.96), encoded by poc:NCTC13071_01045.

Genes: tko:TK0272, pstw:DSJ_15840, pdt:Prede_0637, mfa:Mfla_0941, bvs:BARVI_02165, pro:HMPREF0669_00018, peo:AS203_10970, vei:Veis_0353, lagg:B0E33_10030, loki:Lokiarch_40350, poc:NCTC13071_01045